One subsystem of CC (cumbof/muODE), a genome-scale metabolic model of an organism or community that the file does not name: 5 reactions and 7 genes.

1. L-methionine methanethiol-lyase (deaminating;2-oxobutanoate-forming), EC 4.4.1.11
   H2O + L-Methionine → NH3 + MTTL + 2-Oxobutyrate  (cytosol)
   Genes: CP102277_1_1801 or CP102277_1_321 or CP102277_1_323
   KEGG R00654; MetaNetX MNXR101474

2. Selenomethionine methanethiol-lyase (deaminating), EC 4.4.1.1
   H2O + Selenomethionine ⇌ NH3 + 2-Oxobutyrate + Methaneselenol  (cytosol)
   Genes: CP102277_1_1801 or CP102277_1_2786 or CP102277_1_2793 or CP102277_1_2870 or CP102277_1_321 or CP102277_1_323 or CP102277_1_950
   KEGG R04770; MetaNetX MNXR109104

3. L-methionine methanethiol-lyase, EC 4.4.1.11
   L-Methionine ⇌ MTTL + 2-Aminobut-2-enoate  (cytosol)
   Genes: CP102277_1_1801 or CP102277_1_321 or CP102277_1_323
   KEGG R08635; MetaNetX MNXR112155

4. 2-Aminobut-2-enoate aminohydrolase (spontaneous), EC 4.4.1.1
   H2O + 2-Aminobut-2-enoate → NH3 + 2-Oxobutyrate  (cytosol)
   Genes: CP102277_1_1801 or CP102277_1_2786 or CP102277_1_2793 or CP102277_1_2870 or CP102277_1_321 or CP102277_1_323 or CP102277_1_950
   KEGG R08637; MetaNetX MNXR112157

5. 2-iminopropanoate deaminase, EC 3.5.99.10
   H2O + 2-iminiopropanoate → Pyruvate + NH3  (cytosol)

Genes: CP102277_1_1801, CP102277_1_321, CP102277_1_323, CP102277_1_2786, CP102277_1_2793, CP102277_1_2870, CP102277_1_950

Subsystem: L-methionine degradation II